One subsystem of Path2Models BMID000000142178, a genome-scale metabolic model of butyrate-producing bacterium SSC/2: 5 reactions and 5 genes.
The model assigns no subsystems; reactions are grouped by the KEGG pathway of their KEGG reaction, so a group may be only a fragment of its pathway. Arrows are two-way because the pipeline did not curate directions.

reaction | equation | compartment | EC | gene rule | PMID
2-polyprenylphenol,NADPH:oxygen oxidoreductase (6-hydroxylating) | H2O + NADP(+) + 2-Polyprenyl-6-hydroxyphenol <=> H(+) + dioxygen + 2-Polyprenylphenol + NADPH | intracellular | - | CL2_02970 | -
4-hydroxy-3-polyprenylbenzoate carboxy-lyase | H(+) + 4-Hydroxy-3-polyprenylbenzoate <=> CO(2) + 2-Polyprenylphenol | intracellular | 4.1.1.- | CL2_28580 or CL2_28590 | -
3-octaprenyl-4-hydroxybenzoate carboxy-lyase | H(+) + 4-hydroxy-3-octaprenylbenzoate <=> CO(2) + 2-octaprenylphenol | intracellular | 4.1.1.- | CL2_28580 or CL2_28590 | -
R04987 | 3-(all-trans-octaprenyl)benzene-1,2-diol + H2O + NADP(+) <=> H(+) + 2-octaprenylphenol + dioxygen + NADPH | intracellular | 1.14.13.- | CL2_02970 | -
L-tyrosine:2-oxoglutarate aminotransferase | 2-oxoglutarate + L-tyrosine zwitterion <=> 3-(4-hydroxyphenyl)pyruvate + L-glutamate | intracellular | 2.6.1.1, 2.6.1.5, 2.6.1.57, 2.6.1.9 | CL2_25750 or CL2_25760 | -

Genes: CL2_02970, CL2_28580, CL2_28590, CL2_25750, CL2_25760

Subsystem: Ubiquinone and other terpenoid-quinone biosynthesis